177416.18 (emmamglass/Bacterial_Pathogens_GENRE_Database): alpha-Linolenic acid metabolism
Organism: Francisella tularensis subsp. tularensis SCHU S4
3 reactions and 1 gene.
The model file names no subsystems; reactions are grouped by the subsystem or pathway that their identifiers have in BiGG, VMH, KEGG or MetaCyc, so a group may be only a fragment of its pathway.
Identifiers like ftu:FTT_1531 are KEGG genes, often of other species, which seem to stand in for this genome's matching genes.

1. rxn07689 (rxn07689_c), EC 2.3.1.16
   (+)-7-Isojasmonic acid CoA + Acetyl-CoA <=> 3-Oxo-OPC4-CoA + CoA  (cytosol)
   Genes: ftu:FTT_1531

2. rxn07681 (rxn07681_c), EC 2.3.1.16
   OPC6-CoA + Acetyl-CoA <=> 3-Oxo-OPC8-CoA + CoA  (cytosol)
   Genes: ftu:FTT_1531

3. rxn07685 (rxn07685_c), EC 2.3.1.16
   OPC4-CoA + Acetyl-CoA <=> 3-Oxo-OPC6-CoA + CoA  (cytosol)
   Genes: ftu:FTT_1531